One subsystem of Hyphomicrobium-nitrativorans (paromita98/RECONSTRUCTION-OF-GENOME-SCALE-METABOLIC-MODEL), a genome-scale metabolic model of Hyphomicrobium nitrativorans: 8 reactions and 3 genes.

1. salicylate,NADH:oxygen oxidoreductase (1-hydroxylating, decarboxylating), EC 1.14.13.1
   2 H+ + O2 + NADH + SALC -> CO2 + H2O + NAD + Catechol  (cytosol)
   KEGG R00818; MetaNetX MNXR106704

2. 3-oxoadipate:NAD+ oxidoreductase, EC 1.3.1.32
   H+ + NADH + Maleylacetate -> NAD + 3-Oxoadipate  (cytosol)
   Genes: NC_022997_1_1481145_1479736 or NC_022997_1_2173845_2172439 or NC_022997_1_2652127_2653641
   KEGG R02988; MetaNetX MNXR107871

3. 3-oxoadipate:NADP+ oxidoreductase, EC 1.3.1.32
   H+ + NADPH + Maleylacetate -> NADP + 3-Oxoadipate  (cytosol)
   Genes: NC_022997_1_1481145_1479736 or NC_022997_1_2173845_2172439 or NC_022997_1_2652127_2653641
   KEGG R02989; MetaNetX MNXR107872

4. 1-hydroxy-2-naphthoate,NADH:oxygen oxidoreductase (2-hydroxylating, decarboxylating), EC 1.14.13.1
   2 H+ + O2 + NADH + 1-Hydroxy-2-naphthoate -> CO2 + H2O + NAD + 1,2-Naphthalenediol  (cytosol)
   KEGG R05632; MetaNetX MNXR109726

5. salicylate,NADH:oxygen oxidoreductase (1-hydroxylating,decarboxylating), EC 1.14.13.1
   2 H+ + O2 + NADH + 3-Methylsalicylate -> CO2 + H2O + NAD + 3-Methylcatechol  (cytosol)
   KEGG R06915; MetaNetX MNXR110640

6. salicylate,NADH:oxygen oxidoreductase (1-hydroxylating,decarboxylating), EC 1.14.13.1
   2 H+ + O2 + NADH + 4-Hydroxymethylsalicylate -> CO2 + H2O + NAD + 4-Hydroxymethylcatechol  (cytosol)
   KEGG R06936; MetaNetX MNXR110661

7. salicylate,NADH:oxygen oxidoreductase (1-hydroxylating,decarboxylating), EC 1.14.13.1
   2 H+ + O2 + NADH + m-Cresotic acid -> CO2 + H2O + NAD + 4-Methylcatechol  (cytosol)
   KEGG R06939; MetaNetX MNXR110664

8. maleylacetate reductase, EC 1.3.1.32
   H+ + NADH + 5-Methylmaleylacetate -> NAD + 2-Methyl-3-oxoadipate  (cytosol)
   Genes: NC_022997_1_1481145_1479736 or NC_022997_1_2173845_2172439 or NC_022997_1_2652127_2653641

Subsystem: chlorosalicylate degradation